Mergem of  translated to metanetx (mergem v1.1.0) (natJimenez/eukaryo_methods): coenzyme A biosynthesis I (prokaryotic)
Organism: an organism or community that the file does not name
4 reactions and 4 genes.

reaction | equation | compartment | EC | gene rule | PMID
MNXR103119: phosphopantothenate--cysteine ligase | (R)-4'-phosphopantothenate + L-cysteine + CTP => H+ + (R)-4'-phosphopantothenoyl-L-cysteine + diphosphate + CMP | cytosol | - | gp_EGW__ONE____ZERO____SIX____SIX____ONE______FOUR____SIX______ONE__ | -
MNXR103098: 4'-phosphopantothenoylcysteine decarboxylase | H+ + (R)-4'-phosphopantothenoyl-L-cysteine => 4'-phosphopantetheine + CO2 | cytosol | - | gp_EGW__ZERO____FOUR____ZERO____ONE____ONE______FOUR____SIX______ONE__ | -
MNXR190696: pantetheine-phosphate adenylyltransferase | H+ + 4'-phosphopantetheine + ATP => 3'-dephospho-CoA + diphosphate | cytosol | - | gp_EGW__ZERO____EIGHT____ZERO____FOUR____SEVEN______FOUR____SIX______ONE__ | -
MNXR190944: dephospho-CoA kinase | 3'-dephospho-CoA + ATP => H+ + CoA + ADP | cytosol | - | gp_EGW__ZERO____EIGHT____ZERO____FOUR____SEVEN______FOUR____SIX______ONE__ or gp_EGW__ZERO____EIGHT____ONE____NINE____NINE______FOUR____SIX______ONE__ | -